AGORA 1.03 Abiotrophia defectiva ATCC 49176: Lysine metabolism
Organism: Abiotrophia defectiva ATCC 49176
8 reactions and 7 genes.

reaction | equation | compartment | EC | gene rule | PMID
N-acetyl-L,L-diaminopimelate deacetylase | H2O + N6-Acetyl-LL-2,6-diaminoheptanedioate <-> LL-2,6-Diaminoheptanedioate + acetate | cytosol | 3.5.1.47 | 592010.4.peg.1120 | -
L,L-diaminopimelate aminotransferase | LL-2,6-Diaminoheptanedioate + 2-Oxoglutarate <-> L-glutamate(1-) + H2O + H+ + 2,3,4,5-Tetrahydrodipicolinate | cytosol | - | - | -
diaminopimelate epimerase | LL-2,6-Diaminoheptanedioate <-> meso-2,6-Diaminoheptanedioate | cytosol | 5.1.1.7 | 592010.4.peg.1696 | -
diaminopimelate decarboxylase | meso-2,6-Diaminoheptanedioate + H+ -> CO2 + L-lysinium(1+) | cytosol | 4.1.1.20 | 592010.4.peg.2938 | -
lysine decarboxylase | H+ + L-lysinium(1+) -> 1,5-Diaminopentane + CO2 | cytosol | 4.1.1.18 | 592010.4.peg.769 or 592010.4.peg.481 | -
dihydrodipicolinate synthase | L-Aspartate 4-semialdehyde + pyruvate -> 2,3-Dihydrodipicolinate + 2 H2O + H+ | cytosol | - | 592010.4.peg.1345 | -
dihydrodipicolinate reductase (NADPH) | 2,3-Dihydrodipicolinate + H+ + NADPH -> NADP+ + 2,3,4,5-Tetrahydrodipicolinate | cytosol | 1.3.1.26 | 592010.4.peg.2560 | -
L-2-Amino-6-oxopimelate conversion to 2,3,4,5-Tetrahydrodipicolinate (spontaneous) | L-2-Amino-6-oxopimelate -> H2O + H+ + 2,3,4,5-Tetrahydrodipicolinate | cytosol | - | - | -